One subsystem of Mus musculus (SchroederLabWSU/ecMMU1868-TPS), a genome-scale metabolic model of Mus musculus: 1421 reactions and 65 genes (part 5 of 12).

440. Efflux of fluvastatin from enterocytes into portal blood
   fluvastatin [cytoplasm] -> fluvastatin [extracellular]

441. Threo isomer formation of fluvastatin
   fluvastatin + 0.910841 prot_standard -> threo-isomer of fluvastain  (cytoplasm)

442. Exit of threo-isomer of fluvastain into hepatic vein for excretion in urine
   threo-isomer of fluvastain [cytoplasm] -> threo-isomer of fluvastain [extracellular]

443. Exit of threo-isomer of fluvastain into hepatic vein for excretion in urine (reversible)
   threo-isomer of fluvastain [extracellular] -> threo-isomer of fluvastain [cytoplasm]

444. Uptake of pitavastatin by enterocytes (reversible)
   Bicarbonate [extracellular] + 1155.67 prot_Q99K89 [cytoplasm] + pitavastatin [cytoplasm] -> Bicarbonate [cytoplasm] + pitavastatin [extracellular]
   Genes: Slco1a5

445. Uptake of pitavastatin by enterocytes
   Bicarbonate [cytoplasm] + 1155.67 prot_Q99K89 [cytoplasm] + pitavastatin [extracellular] -> Bicarbonate [extracellular] + pitavastatin [cytoplasm]
   Genes: Slco1a5

446. Uptake of pitavastatin by enterocytes (reversible)
   Bicarbonate [extracellular] + 0.0292857 prot_Q8BZU3 [cytoplasm] + pitavastatin [cytoplasm] -> Bicarbonate [cytoplasm] + pitavastatin [extracellular]
   Genes: Slco2b1

447. Uptake of pitavastatin by enterocytes
   Bicarbonate [cytoplasm] + 0.0292857 prot_Q8BZU3 [cytoplasm] + pitavastatin [extracellular] -> Bicarbonate [extracellular] + pitavastatin [cytoplasm]
   Genes: Slco2b1

448. Uptake of pravastatin by enterocytes (reversible)
   Bicarbonate [extracellular] + 0.0292857 prot_Q8BZU3 [cytoplasm] + pravastatin [cytoplasm] -> Bicarbonate [cytoplasm] + pravastatin [extracellular]
   Genes: Slco2b1

449. Uptake of pravastatin by enterocytes
   Bicarbonate [cytoplasm] + 0.0292857 prot_Q8BZU3 [cytoplasm] + pravastatin [extracellular] -> Bicarbonate [extracellular] + pravastatin [cytoplasm]
   Genes: Slco2b1

450. Uptake of rosuvastatin by enterocytes (reversible)
   Bicarbonate [extracellular] + 159.862 prot_Q99K89 [cytoplasm] + rosuvastatin [cytoplasm] -> Bicarbonate [cytoplasm] + rosuvastatin [extracellular]
   Genes: Slco1a5

451. Uptake of rosuvastatin by enterocytes
   Bicarbonate [cytoplasm] + 159.862 prot_Q99K89 [cytoplasm] + rosuvastatin [extracellular] -> Bicarbonate [extracellular] + rosuvastatin [cytoplasm]
   Genes: Slco1a5

452. Uptake of rosuvastatin by enterocytes (reversible)
   Bicarbonate [extracellular] + 0.0292857 prot_Q8BZU3 [cytoplasm] + rosuvastatin [cytoplasm] -> Bicarbonate [cytoplasm] + rosuvastatin [extracellular]
   Genes: Slco2b1

453. Uptake of rosuvastatin by enterocytes
   Bicarbonate [cytoplasm] + 0.0292857 prot_Q8BZU3 [cytoplasm] + rosuvastatin [extracellular] -> Bicarbonate [extracellular] + rosuvastatin [cytoplasm]
   Genes: Slco2b1

454. Uptake of simvastatin by hepatocytes (reversible)
   Bicarbonate [extracellular] + 0.0292857 prot_Q8BZU3 [cytoplasm] + simvastatin lactone form [cytoplasm] -> Bicarbonate [cytoplasm] + simvastatin lactone form [extracellular]
   Genes: Slco2b1

455. Uptake of simvastatin by hepatocytes
   Bicarbonate [cytoplasm] + 0.0292857 prot_Q8BZU3 [cytoplasm] + simvastatin lactone form [extracellular] -> Bicarbonate [extracellular] + simvastatin lactone form [cytoplasm]
   Genes: Slco2b1

456. Uptake of torasemide into enterocytes via antiport (reversible)
   Bicarbonate [extracellular] + Torasemide [cytoplasm] -> Bicarbonate [cytoplasm] + Torasemide [extracellular]

457. Uptake of torasemide into enterocytes via antiport
   Bicarbonate [cytoplasm] + Torasemide [extracellular] -> Bicarbonate [extracellular] + Torasemide [cytoplasm]

458. Efflux of Torasemide into hepatic vein
   Chloride [extracellular] + Torasemide [cytoplasm] -> Chloride [cytoplasm] + Torasemide [extracellular]

459. Uptake of Losartan-E3174 into hepatocytes
   Chloride [cytoplasm] + Losartan-E3174/ losartan-M6 [extracellular] -> Chloride [extracellular] + Losartan-E3174/ losartan-M6 [cytoplasm]

460. Uptake of Losartan-E3174 into hepatocytes (reversible)
   Chloride [extracellular] + Losartan-E3174/ losartan-M6 [cytoplasm] -> Chloride [cytoplasm] + Losartan-E3174/ losartan-M6 [extracellular]

461. Uptake of Losartan-N2-glucuronide / Losartan-M7 into hepatocytes
   Chloride [cytoplasm] + Losartan-N2-glucuronide / Losartan-M7 [extracellular] -> Chloride [extracellular] + Losartan-N2-glucuronide / Losartan-M7 [cytoplasm]

462. Uptake of Losartan-N2-glucuronide / Losartan-M7 into hepatocytes (reversible)
   Chloride [extracellular] + Losartan-N2-glucuronide / Losartan-M7 [cytoplasm] -> Chloride [cytoplasm] + Losartan-N2-glucuronide / Losartan-M7 [extracellular]

463. Uptake of losartan via antiport into enterocytes
   Chloride [cytoplasm] + Losartan [extracellular] -> Chloride [extracellular] + Losartan [cytoplasm]

464. Uptake of losartan via antiport into enterocytes (reversible)
   Chloride [extracellular] + Losartan [cytoplasm] -> Chloride [cytoplasm] + Losartan [extracellular]

465. Efflux of Torasemide-M1 into hepatic vein (reversible)
   Chloride [cytoplasm] + Torasemide-M1 [extracellular] -> Chloride [extracellular] + Torasemide-M1 [cytoplasm]

466. Efflux of Torasemide-M1 into hepatic vein
   Chloride [extracellular] + Torasemide-M1 [cytoplasm] -> Chloride [cytoplasm] + Torasemide-M1 [extracellular]

467. Efflux of Torasemide-M3 into hepatic vein (reversible)
   Chloride [cytoplasm] + Torasemide-M3 [extracellular] -> Chloride [extracellular] + Torasemide-M3 [cytoplasm]

468. Efflux of Torasemide-M3 into hepatic vein
   Chloride [extracellular] + Torasemide-M3 [cytoplasm] -> Chloride [cytoplasm] + Torasemide-M3 [extracellular]

469. Efflux of Torasemide-M5 into hepatic vein (reversible)
   Chloride [cytoplasm] + Torasemide-M5 [extracellular] -> Chloride [extracellular] + Torasemide-M5 [cytoplasm]

470. Efflux of Torasemide-M5 into hepatic vein
   Chloride [extracellular] + Torasemide-M5 [cytoplasm] -> Chloride [cytoplasm] + Torasemide-M5 [extracellular]

471. Efflux of Torasemide into hepatic vein (reversible)
   Chloride [cytoplasm] + Torasemide [extracellular] -> Chloride [extracellular] + Torasemide [cytoplasm]

472. Uptake of torasemide into hepatocytes via OAT1 (reversible)
   2-Oxoglutarate [extracellular] + Sodium [cytoplasm] + 47.2514 prot_Q8VC69 [cytoplasm] + Torasemide [cytoplasm] -> 2-Oxoglutarate [cytoplasm] + Sodium [extracellular] + Torasemide [extracellular]
   Genes: Slc22a6

473. Uptake of torasemide into hepatocytes via OAT1
   2-Oxoglutarate [cytoplasm] + Sodium [extracellular] + 47.2514 prot_Q8VC69 [cytoplasm] + Torasemide [extracellular] -> 2-Oxoglutarate [extracellular] + Sodium [cytoplasm] + Torasemide [cytoplasm]
   Genes: Slc22a6

474. TMDitr
   Torasemide [cytoplasm] -> Torasemide [endoplasmic_reticulum]

475. Tolyl methylhydroxylation of torasemide in hepatocytes
   Proton [endoplasmic_reticulum] + Nicotinamide Adenine Dinucleotide Phosphate - Reduced [endoplasmic_reticulum] + Oxygen [endoplasmic_reticulum] + 288.067 prot_D6RJ25 [cytoplasm] + Torasemide [endoplasmic_reticulum] -> Water [endoplasmic_reticulum] + Nicotinamide Adenine Dinucleotide Phosphate [endoplasmic_reticulum] + Torasemide-M1 [endoplasmic_reticulum]
   Genes: Cyp2c66

476. TMDM1itr
   Torasemide-M1 [endoplasmic_reticulum] -> Torasemide-M1 [cytoplasm]

477. TMDM1itr (reversible)
   Torasemide-M1 [cytoplasm] -> Torasemide-M1 [endoplasmic_reticulum]

478. Oxidation of torasemide-M1 to M5 in hepatocytes
   Oxygen [endoplasmic_reticulum] + 0.0167098 prot_D6RJ25 [cytoplasm] + Torasemide-M1 [endoplasmic_reticulum] -> Water [endoplasmic_reticulum] + Proton [endoplasmic_reticulum] + Torasemide-M5 [endoplasmic_reticulum]
   Genes: Cyp2c66

479. TMDM5itr (reversible)
   Torasemide-M5 [endoplasmic_reticulum] -> Torasemide-M5 [cytoplasm]

480. TMDM5itr
   Torasemide-M5 [cytoplasm] -> Torasemide-M5 [endoplasmic_reticulum]

481. Oxidation of torasemide-M1 to M5 in hepatocytes
   Oxygen [endoplasmic_reticulum] + 0.127567 prot_Q148B1 [cytoplasm] + Torasemide-M1 [endoplasmic_reticulum] -> Water [endoplasmic_reticulum] + Proton [endoplasmic_reticulum] + Torasemide-M5 [endoplasmic_reticulum]
   Genes: Cyp2c65

482. Tolyl methylhydroxylation of torasemide in hepatocytes
   Proton [endoplasmic_reticulum] + Nicotinamide Adenine Dinucleotide Phosphate - Reduced [endoplasmic_reticulum] + Oxygen [endoplasmic_reticulum] + 0.127567 prot_Q148B1 [cytoplasm] + Torasemide [endoplasmic_reticulum] -> Water [endoplasmic_reticulum] + Nicotinamide Adenine Dinucleotide Phosphate [endoplasmic_reticulum] + Torasemide-M1 [endoplasmic_reticulum]
   Genes: Cyp2c65

483. Hydroxylation of torasemide to torasemide-M3 in hepatocytes
   Proton [endoplasmic_reticulum] + Nicotinamide Adenine Dinucleotide Phosphate - Reduced [endoplasmic_reticulum] + Oxygen [endoplasmic_reticulum] + 0.910841 prot_standard [cytoplasm] + Torasemide [endoplasmic_reticulum] -> Water [endoplasmic_reticulum] + Nicotinamide Adenine Dinucleotide Phosphate [endoplasmic_reticulum] + Torasemide-M3 [endoplasmic_reticulum]

484. TMDM3itr (reversible)
   Torasemide-M3 [endoplasmic_reticulum] -> Torasemide-M3 [cytoplasm]

485. TMDM3itr
   Torasemide-M3 [cytoplasm] -> Torasemide-M3 [endoplasmic_reticulum]

486. TMDitr (reversible)
   Torasemide [endoplasmic_reticulum] -> Torasemide [cytoplasm]

487. Uptake of torasemide into enterocytes via diffusion (reversible)
   Torasemide [cytoplasm] -> Torasemide [extracellular]

488. Uptake of torasemide into enterocytes via diffusion
   Torasemide [extracellular] -> Torasemide [cytoplasm]

489. Uptake of losartan via diffusion into enterocytes
   Losartan [extracellular] -> Losartan [cytoplasm]

490. LSTNitr
   Losartan [cytoplasm] -> Losartan [endoplasmic_reticulum]

491. Oxidation of losartan to active metabolite EXP3174 (M6) in hepatocytes
   Losartan [endoplasmic_reticulum] + Oxygen [endoplasmic_reticulum] + 269.115 prot_D6RJ25 [cytoplasm] -> Water [endoplasmic_reticulum] + Proton [endoplasmic_reticulum] + Losartan-E3174/ losartan-M6 [endoplasmic_reticulum]
   Genes: Cyp2c66

492. LST4EXPitr
   Losartan-E3174/ losartan-M6 [endoplasmic_reticulum] -> Losartan-E3174/ losartan-M6 [cytoplasm]

493. Uptake of Losartan-E3174 into hepatocytes via diffusion (reversible)
   Losartan-E3174/ losartan-M6 [cytoplasm] -> Losartan-E3174/ losartan-M6 [extracellular]

494. Uptake of Losartan-E3174 into hepatocytes via diffusion
   Losartan-E3174/ losartan-M6 [extracellular] -> Losartan-E3174/ losartan-M6 [cytoplasm]

495. LST4EXPitr (reversible)
   Losartan-E3174/ losartan-M6 [cytoplasm] -> Losartan-E3174/ losartan-M6 [endoplasmic_reticulum]

496. Glucuronidation of losartan-M6 to losartan-M4 in hepatocytes
   Losartan-E3174/ losartan-M6 [endoplasmic_reticulum] + 0.910841 prot_standard [cytoplasm] + Uridine-5'-Diphosphate-Glucuronate [endoplasmic_reticulum] -> Losartan-M4 (glucuronide derivative) [endoplasmic_reticulum] + Uridine Diphosphate [endoplasmic_reticulum]

497. LSTNM4itr (reversible)
   Losartan-M4 (glucuronide derivative) [endoplasmic_reticulum] -> Losartan-M4 (glucuronide derivative) [cytoplasm]

498. LSTNM4itr
   Losartan-M4 (glucuronide derivative) [cytoplasm] -> Losartan-M4 (glucuronide derivative) [endoplasmic_reticulum]

499. Efflux of Losartan-M4 (glucuronide derivative) into hepatic vein
   Losartan-M4 (glucuronide derivative) [cytoplasm] -> Losartan-M4 (glucuronide derivative) [extracellular]

500. Efflux of Losartan-M4 (glucuronide derivative) into hepatic vein (reversible)
   Losartan-M4 (glucuronide derivative) [extracellular] -> Losartan-M4 (glucuronide derivative) [cytoplasm]

501. Oxidation of losartan to active metabolite EXP3174 (M6) in hepatocytes
   Losartan [endoplasmic_reticulum] + Oxygen [endoplasmic_reticulum] + 1.08636 prot_Q9JMA7 [cytoplasm] -> Water [endoplasmic_reticulum] + Proton [endoplasmic_reticulum] + Losartan-E3174/ losartan-M6 [endoplasmic_reticulum]
   Genes: Cyp3a41b

502. Oxidation of losartan to active metabolite EXP3174 (M6) in hepatocytes
   Losartan [endoplasmic_reticulum] + Oxygen [endoplasmic_reticulum] + 0.127567 prot_Q148B1 [cytoplasm] -> Water [endoplasmic_reticulum] + Proton [endoplasmic_reticulum] + Losartan-E3174/ losartan-M6 [endoplasmic_reticulum]
   Genes: Cyp2c65

503. Oxidation of losartan to active metabolite EXP3174 (M6) in hepatocytes
   Losartan [endoplasmic_reticulum] + Oxygen [endoplasmic_reticulum] + 0.621526 prot_D3Z707 [cytoplasm] -> Water [endoplasmic_reticulum] + Proton [endoplasmic_reticulum] + Losartan-E3174/ losartan-M6 [endoplasmic_reticulum]
   Genes: Cyp3a25

504. Oxidation of losartan to active metabolite EXP3174 (M6) in hepatocytes
   Losartan [endoplasmic_reticulum] + Oxygen [endoplasmic_reticulum] + 2.23172 prot_Q3UW87 [cytoplasm] -> Water [endoplasmic_reticulum] + Proton [endoplasmic_reticulum] + Losartan-E3174/ losartan-M6 [endoplasmic_reticulum]
   Genes: Cyp3a13

505. Oxidation of losartan to active metabolite EXP3174 (M6) in hepatocytes
   Losartan [endoplasmic_reticulum] + Oxygen [endoplasmic_reticulum] + 1.36025 prot_Q2KHL4 [cytoplasm] -> Water [endoplasmic_reticulum] + Proton [endoplasmic_reticulum] + Losartan-E3174/ losartan-M6 [endoplasmic_reticulum]
   Genes: Cyp3a16

506. Oxidation of losartan to active metabolite EXP3174 (M6) in hepatocytes
   Losartan [endoplasmic_reticulum] + Oxygen [endoplasmic_reticulum] + 5.52745 prot_Q9EQW4 [cytoplasm] -> Water [endoplasmic_reticulum] + Proton [endoplasmic_reticulum] + Losartan-E3174/ losartan-M6 [endoplasmic_reticulum]
   Genes: Cyp3a44

507. Oxidation of losartan to active metabolite EXP3174 (M6) in hepatocytes
   Losartan [endoplasmic_reticulum] + Oxygen [endoplasmic_reticulum] + 1.61021 prot_Q3UEN8 [cytoplasm] -> Water [endoplasmic_reticulum] + Proton [endoplasmic_reticulum] + Losartan-E3174/ losartan-M6 [endoplasmic_reticulum]
   Genes: Cyp3a11

508. Oxidation of losartan to active metabolite EXP3174 (M6) in hepatocytes
   Losartan [endoplasmic_reticulum] + Oxygen [endoplasmic_reticulum] + 2.9974 prot_A0A0G2JE14 [cytoplasm] -> Water [endoplasmic_reticulum] + Proton [endoplasmic_reticulum] + Losartan-E3174/ losartan-M6 [endoplasmic_reticulum]
   Genes: Cyp3a59

509. Oxidation of losartan to active metabolite EXP3174 (M6) in hepatocytes
   Losartan [endoplasmic_reticulum] + Oxygen [endoplasmic_reticulum] + 7.15903 prot_D3YYZ0 [cytoplasm] -> Water [endoplasmic_reticulum] + Proton [endoplasmic_reticulum] + Losartan-E3174/ losartan-M6 [endoplasmic_reticulum]
   Genes: Cyp3a57

510. Formation of losartan-N1-glucuronide in hepatocytes
   Losartan [endoplasmic_reticulum] + 0.0117232 prot_Q6XL46 [cytoplasm] + Uridine-5'-Diphosphate-Glucuronate [endoplasmic_reticulum] -> Losartan-N1-glucuronide [endoplasmic_reticulum] + Uridine Diphosphate [endoplasmic_reticulum]
   Genes: Ugt1a9

511. LSTN1GLUCitr (reversible)
   Losartan-N1-glucuronide [endoplasmic_reticulum] -> Losartan-N1-glucuronide [cytoplasm]

512. LSTN1GLUCitr
   Losartan-N1-glucuronide [cytoplasm] -> Losartan-N1-glucuronide [endoplasmic_reticulum]

513. Efflux of Losartan-N1-glucuronide into hepatic vein
   Losartan-N1-glucuronide [cytoplasm] -> Losartan-N1-glucuronide [extracellular]

514. Efflux of Losartan-N1-glucuronide into hepatic vein (reversible)
   Losartan-N1-glucuronide [extracellular] -> Losartan-N1-glucuronide [cytoplasm]

515. Formation of losartan-N1-glucuronide in hepatocytes
   Losartan [endoplasmic_reticulum] + 0.00440014 prot_D3Z7G0 [cytoplasm] + Uridine-5'-Diphosphate-Glucuronate [endoplasmic_reticulum] -> Losartan-N1-glucuronide [endoplasmic_reticulum] + Uridine Diphosphate [endoplasmic_reticulum]
   Genes: Ugt1a10

516. Oxidation of losartan to Losartan-M1 in hepatocytes
   Proton [endoplasmic_reticulum] + Losartan [endoplasmic_reticulum] + Nicotinamide Adenine Dinucleotide Phosphate - Reduced [endoplasmic_reticulum] + Oxygen [endoplasmic_reticulum] + 269.115 prot_D6RJ25 [cytoplasm] -> Water [endoplasmic_reticulum] + Losartan-M1 [endoplasmic_reticulum] + Nicotinamide Adenine Dinucleotide Phosphate [endoplasmic_reticulum]
   Genes: Cyp2c66

517. LSTNM1itr (reversible)
   Losartan-M1 [endoplasmic_reticulum] -> Losartan-M1 [cytoplasm]

518. LSTNM1itr
   Losartan-M1 [cytoplasm] -> Losartan-M1 [endoplasmic_reticulum]

519. Efflux of Losartan-M1 into hepatic vein
   Losartan-M1 [cytoplasm] -> Losartan-M1 [extracellular]

520. Efflux of Losartan-M1 into hepatic vein (reversible)
   Losartan-M1 [extracellular] -> Losartan-M1 [cytoplasm]

521. Oxidation of losartan to Losartan-M1 in hepatocytes
   Proton [endoplasmic_reticulum] + Losartan [endoplasmic_reticulum] + Nicotinamide Adenine Dinucleotide Phosphate - Reduced [endoplasmic_reticulum] + Oxygen [endoplasmic_reticulum] + 0.224103 prot_Q9JMA7 [cytoplasm] -> Water [endoplasmic_reticulum] + Losartan-M1 [endoplasmic_reticulum] + Nicotinamide Adenine Dinucleotide Phosphate [endoplasmic_reticulum]
   Genes: Cyp3a41b

522. Oxidation of losartan to Losartan-M1 in hepatocytes
   Proton [endoplasmic_reticulum] + Losartan [endoplasmic_reticulum] + Nicotinamide Adenine Dinucleotide Phosphate - Reduced [endoplasmic_reticulum] + Oxygen [endoplasmic_reticulum] + 0.127567 prot_Q148B1 [cytoplasm] -> Water [endoplasmic_reticulum] + Losartan-M1 [endoplasmic_reticulum] + Nicotinamide Adenine Dinucleotide Phosphate [endoplasmic_reticulum]
   Genes: Cyp2c65

523. Oxidation of losartan to Losartan-M1 in hepatocytes
   Proton [endoplasmic_reticulum] + Losartan [endoplasmic_reticulum] + Nicotinamide Adenine Dinucleotide Phosphate - Reduced [endoplasmic_reticulum] + Oxygen [endoplasmic_reticulum] + 0.13059 prot_D3Z707 [cytoplasm] -> Water [endoplasmic_reticulum] + Losartan-M1 [endoplasmic_reticulum] + Nicotinamide Adenine Dinucleotide Phosphate [endoplasmic_reticulum]
   Genes: Cyp3a25

524. Oxidation of losartan to Losartan-M1 in hepatocytes
   Proton [endoplasmic_reticulum] + Losartan [endoplasmic_reticulum] + Nicotinamide Adenine Dinucleotide Phosphate - Reduced [endoplasmic_reticulum] + Oxygen [endoplasmic_reticulum] + 0.526455 prot_Q3UW87 [cytoplasm] -> Water [endoplasmic_reticulum] + Losartan-M1 [endoplasmic_reticulum] + Nicotinamide Adenine Dinucleotide Phosphate [endoplasmic_reticulum]
   Genes: Cyp3a13

525. Oxidation of losartan to Losartan-M1 in hepatocytes
   Proton [endoplasmic_reticulum] + Losartan [endoplasmic_reticulum] + Nicotinamide Adenine Dinucleotide Phosphate - Reduced [endoplasmic_reticulum] + Oxygen [endoplasmic_reticulum] + 0.357375 prot_Q2KHL4 [cytoplasm] -> Water [endoplasmic_reticulum] + Losartan-M1 [endoplasmic_reticulum] + Nicotinamide Adenine Dinucleotide Phosphate [endoplasmic_reticulum]
   Genes: Cyp3a16

526. Oxidation of losartan to Losartan-M1 in hepatocytes
   Proton [endoplasmic_reticulum] + Losartan [endoplasmic_reticulum] + Nicotinamide Adenine Dinucleotide Phosphate - Reduced [endoplasmic_reticulum] + Oxygen [endoplasmic_reticulum] + 3.34191 prot_Q9EQW4 [cytoplasm] -> Water [endoplasmic_reticulum] + Losartan-M1 [endoplasmic_reticulum] + Nicotinamide Adenine Dinucleotide Phosphate [endoplasmic_reticulum]
   Genes: Cyp3a44

527. Oxidation of losartan to Losartan-M1 in hepatocytes
   Proton [endoplasmic_reticulum] + Losartan [endoplasmic_reticulum] + Nicotinamide Adenine Dinucleotide Phosphate - Reduced [endoplasmic_reticulum] + Oxygen [endoplasmic_reticulum] + 0.304686 prot_Q3UEN8 [cytoplasm] -> Water [endoplasmic_reticulum] + Losartan-M1 [endoplasmic_reticulum] + Nicotinamide Adenine Dinucleotide Phosphate [endoplasmic_reticulum]
   Genes: Cyp3a11

528. Oxidation of losartan to Losartan-M1 in hepatocytes
   Proton [endoplasmic_reticulum] + Losartan [endoplasmic_reticulum] + Nicotinamide Adenine Dinucleotide Phosphate - Reduced [endoplasmic_reticulum] + Oxygen [endoplasmic_reticulum] + 0.228801 prot_A0A0G2JE14 [cytoplasm] -> Water [endoplasmic_reticulum] + Losartan-M1 [endoplasmic_reticulum] + Nicotinamide Adenine Dinucleotide Phosphate [endoplasmic_reticulum]
   Genes: Cyp3a59

529. Oxidation of losartan to Losartan-M1 in hepatocytes
   Proton [endoplasmic_reticulum] + Losartan [endoplasmic_reticulum] + Nicotinamide Adenine Dinucleotide Phosphate - Reduced [endoplasmic_reticulum] + Oxygen [endoplasmic_reticulum] + 1.23229 prot_D3YYZ0 [cytoplasm] -> Water [endoplasmic_reticulum] + Losartan-M1 [endoplasmic_reticulum] + Nicotinamide Adenine Dinucleotide Phosphate [endoplasmic_reticulum]
   Genes: Cyp3a57

530. Oxidation of losartan to Losartan-M2 in hepatocytes
   Proton [endoplasmic_reticulum] + Losartan [endoplasmic_reticulum] + Nicotinamide Adenine Dinucleotide Phosphate - Reduced [endoplasmic_reticulum] + Oxygen [endoplasmic_reticulum] + 269.115 prot_D6RJ25 [cytoplasm] -> Water [endoplasmic_reticulum] + Losartan-M2 [endoplasmic_reticulum] + Nicotinamide Adenine Dinucleotide Phosphate [endoplasmic_reticulum]
   Genes: Cyp2c66

531. LSTNM2itr (reversible)
   Losartan-M2 [endoplasmic_reticulum] -> Losartan-M2 [cytoplasm]

532. LSTNM2itr
   Losartan-M2 [cytoplasm] -> Losartan-M2 [endoplasmic_reticulum]

533. Efflux of Losartan-M2 into hepatic vein
   Losartan-M2 [cytoplasm] -> Losartan-M2 [extracellular]

534. Efflux of Losartan-M2 into hepatic vein (reversible)
   Losartan-M2 [extracellular] -> Losartan-M2 [cytoplasm]

535. Oxidation of losartan to Losartan-M2 in hepatocytes
   Proton [endoplasmic_reticulum] + Losartan [endoplasmic_reticulum] + Nicotinamide Adenine Dinucleotide Phosphate - Reduced [endoplasmic_reticulum] + Oxygen [endoplasmic_reticulum] + 0.224103 prot_Q9JMA7 [cytoplasm] -> Water [endoplasmic_reticulum] + Losartan-M2 [endoplasmic_reticulum] + Nicotinamide Adenine Dinucleotide Phosphate [endoplasmic_reticulum]
   Genes: Cyp3a41b

536. Oxidation of losartan to Losartan-M2 in hepatocytes
   Proton [endoplasmic_reticulum] + Losartan [endoplasmic_reticulum] + Nicotinamide Adenine Dinucleotide Phosphate - Reduced [endoplasmic_reticulum] + Oxygen [endoplasmic_reticulum] + 0.127567 prot_Q148B1 [cytoplasm] -> Water [endoplasmic_reticulum] + Losartan-M2 [endoplasmic_reticulum] + Nicotinamide Adenine Dinucleotide Phosphate [endoplasmic_reticulum]
   Genes: Cyp2c65

537. Oxidation of losartan to Losartan-M2 in hepatocytes
   Proton [endoplasmic_reticulum] + Losartan [endoplasmic_reticulum] + Nicotinamide Adenine Dinucleotide Phosphate - Reduced [endoplasmic_reticulum] + Oxygen [endoplasmic_reticulum] + 0.13059 prot_D3Z707 [cytoplasm] -> Water [endoplasmic_reticulum] + Losartan-M2 [endoplasmic_reticulum] + Nicotinamide Adenine Dinucleotide Phosphate [endoplasmic_reticulum]
   Genes: Cyp3a25

538. Oxidation of losartan to Losartan-M2 in hepatocytes
   Proton [endoplasmic_reticulum] + Losartan [endoplasmic_reticulum] + Nicotinamide Adenine Dinucleotide Phosphate - Reduced [endoplasmic_reticulum] + Oxygen [endoplasmic_reticulum] + 0.526455 prot_Q3UW87 [cytoplasm] -> Water [endoplasmic_reticulum] + Losartan-M2 [endoplasmic_reticulum] + Nicotinamide Adenine Dinucleotide Phosphate [endoplasmic_reticulum]
   Genes: Cyp3a13

539. Oxidation of losartan to Losartan-M2 in hepatocytes
   Proton [endoplasmic_reticulum] + Losartan [endoplasmic_reticulum] + Nicotinamide Adenine Dinucleotide Phosphate - Reduced [endoplasmic_reticulum] + Oxygen [endoplasmic_reticulum] + 0.357375 prot_Q2KHL4 [cytoplasm] -> Water [endoplasmic_reticulum] + Losartan-M2 [endoplasmic_reticulum] + Nicotinamide Adenine Dinucleotide Phosphate [endoplasmic_reticulum]
   Genes: Cyp3a16

540. Oxidation of losartan to Losartan-M2 in hepatocytes
   Proton [endoplasmic_reticulum] + Losartan [endoplasmic_reticulum] + Nicotinamide Adenine Dinucleotide Phosphate - Reduced [endoplasmic_reticulum] + Oxygen [endoplasmic_reticulum] + 3.34191 prot_Q9EQW4 [cytoplasm] -> Water [endoplasmic_reticulum] + Losartan-M2 [endoplasmic_reticulum] + Nicotinamide Adenine Dinucleotide Phosphate [endoplasmic_reticulum]
   Genes: Cyp3a44

541. Oxidation of losartan to Losartan-M2 in hepatocytes
   Proton [endoplasmic_reticulum] + Losartan [endoplasmic_reticulum] + Nicotinamide Adenine Dinucleotide Phosphate - Reduced [endoplasmic_reticulum] + Oxygen [endoplasmic_reticulum] + 0.304686 prot_Q3UEN8 [cytoplasm] -> Water [endoplasmic_reticulum] + Losartan-M2 [endoplasmic_reticulum] + Nicotinamide Adenine Dinucleotide Phosphate [endoplasmic_reticulum]
   Genes: Cyp3a11

542. Oxidation of losartan to Losartan-M2 in hepatocytes
   Proton [endoplasmic_reticulum] + Losartan [endoplasmic_reticulum] + Nicotinamide Adenine Dinucleotide Phosphate - Reduced [endoplasmic_reticulum] + Oxygen [endoplasmic_reticulum] + 0.228801 prot_A0A0G2JE14 [cytoplasm] -> Water [endoplasmic_reticulum] + Losartan-M2 [endoplasmic_reticulum] + Nicotinamide Adenine Dinucleotide Phosphate [endoplasmic_reticulum]
   Genes: Cyp3a59

543. Oxidation of losartan to Losartan-M2 in hepatocytes
   Proton [endoplasmic_reticulum] + Losartan [endoplasmic_reticulum] + Nicotinamide Adenine Dinucleotide Phosphate - Reduced [endoplasmic_reticulum] + Oxygen [endoplasmic_reticulum] + 1.23229 prot_D3YYZ0 [cytoplasm] -> Water [endoplasmic_reticulum] + Losartan-M2 [endoplasmic_reticulum] + Nicotinamide Adenine Dinucleotide Phosphate [endoplasmic_reticulum]
   Genes: Cyp3a57

544. Oxidation of losartan to Losartan-M5 in hepatocytes
   Proton [endoplasmic_reticulum] + Losartan [endoplasmic_reticulum] + Nicotinamide Adenine Dinucleotide Phosphate - Reduced [endoplasmic_reticulum] + Oxygen [endoplasmic_reticulum] + 269.115 prot_D6RJ25 [cytoplasm] -> Water [endoplasmic_reticulum] + Losartan-M5 [endoplasmic_reticulum] + Nicotinamide Adenine Dinucleotide Phosphate [endoplasmic_reticulum]
   Genes: Cyp2c66

545. LSTNM5itr (reversible)
   Losartan-M5 [endoplasmic_reticulum] -> Losartan-M5 [cytoplasm]

546. LSTNM5itr
   Losartan-M5 [cytoplasm] -> Losartan-M5 [endoplasmic_reticulum]

547. Efflux of Losartan-M5 into hepatic vein
   Losartan-M5 [cytoplasm] -> Losartan-M5 [extracellular]

548. Efflux of Losartan-M5 into hepatic vein (reversible)
   Losartan-M5 [extracellular] -> Losartan-M5 [cytoplasm]

549. Oxidation of losartan to Losartan-M5 in hepatocytes
   Proton [endoplasmic_reticulum] + Losartan [endoplasmic_reticulum] + Nicotinamide Adenine Dinucleotide Phosphate - Reduced [endoplasmic_reticulum] + Oxygen [endoplasmic_reticulum] + 0.224103 prot_Q9JMA7 [cytoplasm] -> Water [endoplasmic_reticulum] + Losartan-M5 [endoplasmic_reticulum] + Nicotinamide Adenine Dinucleotide Phosphate [endoplasmic_reticulum]
   Genes: Cyp3a41b

550. Oxidation of losartan to Losartan-M5 in hepatocytes
   Proton [endoplasmic_reticulum] + Losartan [endoplasmic_reticulum] + Nicotinamide Adenine Dinucleotide Phosphate - Reduced [endoplasmic_reticulum] + Oxygen [endoplasmic_reticulum] + 0.127567 prot_Q148B1 [cytoplasm] -> Water [endoplasmic_reticulum] + Losartan-M5 [endoplasmic_reticulum] + Nicotinamide Adenine Dinucleotide Phosphate [endoplasmic_reticulum]
   Genes: Cyp2c65

551. Oxidation of losartan to Losartan-M5 in hepatocytes
   Proton [endoplasmic_reticulum] + Losartan [endoplasmic_reticulum] + Nicotinamide Adenine Dinucleotide Phosphate - Reduced [endoplasmic_reticulum] + Oxygen [endoplasmic_reticulum] + 0.13059 prot_D3Z707 [cytoplasm] -> Water [endoplasmic_reticulum] + Losartan-M5 [endoplasmic_reticulum] + Nicotinamide Adenine Dinucleotide Phosphate [endoplasmic_reticulum]
   Genes: Cyp3a25

552. Oxidation of losartan to Losartan-M5 in hepatocytes
   Proton [endoplasmic_reticulum] + Losartan [endoplasmic_reticulum] + Nicotinamide Adenine Dinucleotide Phosphate - Reduced [endoplasmic_reticulum] + Oxygen [endoplasmic_reticulum] + 0.526455 prot_Q3UW87 [cytoplasm] -> Water [endoplasmic_reticulum] + Losartan-M5 [endoplasmic_reticulum] + Nicotinamide Adenine Dinucleotide Phosphate [endoplasmic_reticulum]
   Genes: Cyp3a13

553. Oxidation of losartan to Losartan-M5 in hepatocytes
   Proton [endoplasmic_reticulum] + Losartan [endoplasmic_reticulum] + Nicotinamide Adenine Dinucleotide Phosphate - Reduced [endoplasmic_reticulum] + Oxygen [endoplasmic_reticulum] + 0.357375 prot_Q2KHL4 [cytoplasm] -> Water [endoplasmic_reticulum] + Losartan-M5 [endoplasmic_reticulum] + Nicotinamide Adenine Dinucleotide Phosphate [endoplasmic_reticulum]
   Genes: Cyp3a16

554. Oxidation of losartan to Losartan-M5 in hepatocytes
   Proton [endoplasmic_reticulum] + Losartan [endoplasmic_reticulum] + Nicotinamide Adenine Dinucleotide Phosphate - Reduced [endoplasmic_reticulum] + Oxygen [endoplasmic_reticulum] + 3.34191 prot_Q9EQW4 [cytoplasm] -> Water [endoplasmic_reticulum] + Losartan-M5 [endoplasmic_reticulum] + Nicotinamide Adenine Dinucleotide Phosphate [endoplasmic_reticulum]
   Genes: Cyp3a44

555. Oxidation of losartan to Losartan-M5 in hepatocytes
   Proton [endoplasmic_reticulum] + Losartan [endoplasmic_reticulum] + Nicotinamide Adenine Dinucleotide Phosphate - Reduced [endoplasmic_reticulum] + Oxygen [endoplasmic_reticulum] + 0.304686 prot_Q3UEN8 [cytoplasm] -> Water [endoplasmic_reticulum] + Losartan-M5 [endoplasmic_reticulum] + Nicotinamide Adenine Dinucleotide Phosphate [endoplasmic_reticulum]
   Genes: Cyp3a11

556. Oxidation of losartan to Losartan-M5 in hepatocytes
   Proton [endoplasmic_reticulum] + Losartan [endoplasmic_reticulum] + Nicotinamide Adenine Dinucleotide Phosphate - Reduced [endoplasmic_reticulum] + Oxygen [endoplasmic_reticulum] + 0.228801 prot_A0A0G2JE14 [cytoplasm] -> Water [endoplasmic_reticulum] + Losartan-M5 [endoplasmic_reticulum] + Nicotinamide Adenine Dinucleotide Phosphate [endoplasmic_reticulum]
   Genes: Cyp3a59

557. Oxidation of losartan to Losartan-M5 in hepatocytes
   Proton [endoplasmic_reticulum] + Losartan [endoplasmic_reticulum] + Nicotinamide Adenine Dinucleotide Phosphate - Reduced [endoplasmic_reticulum] + Oxygen [endoplasmic_reticulum] + 1.23229 prot_D3YYZ0 [cytoplasm] -> Water [endoplasmic_reticulum] + Losartan-M5 [endoplasmic_reticulum] + Nicotinamide Adenine Dinucleotide Phosphate [endoplasmic_reticulum]
   Genes: Cyp3a57

558. Glucuronidation of losartan to losartan-M7/Losartan-N2-glucuronide in hepatocytes
   Losartan [endoplasmic_reticulum] + 0.0116487 prot_Q63886 [cytoplasm] + Uridine-5'-Diphosphate-Glucuronate [endoplasmic_reticulum] -> Losartan-N2-glucuronide / Losartan-M7 [endoplasmic_reticulum] + Uridine Diphosphate [endoplasmic_reticulum]
   Genes: Ugt1a1

559. LSTNM7itr
   Losartan-N2-glucuronide / Losartan-M7 [endoplasmic_reticulum] -> Losartan-N2-glucuronide / Losartan-M7 [cytoplasm]

560. Uptake of Losartan-N2-glucuronide / Losartan-M7 into hepatocytes via diffusion (reversible)
   Losartan-N2-glucuronide / Losartan-M7 [cytoplasm] -> Losartan-N2-glucuronide / Losartan-M7 [extracellular]

561. Uptake of Losartan-N2-glucuronide / Losartan-M7 into hepatocytes via diffusion
   Losartan-N2-glucuronide / Losartan-M7 [extracellular] -> Losartan-N2-glucuronide / Losartan-M7 [cytoplasm]

562. LSTNM7itr (reversible)
   Losartan-N2-glucuronide / Losartan-M7 [cytoplasm] -> Losartan-N2-glucuronide / Losartan-M7 [endoplasmic_reticulum]

563. Glucuronidation of losartan to losartan-M7/Losartan-N2-glucuronide in hepatocytes
   Losartan [endoplasmic_reticulum] + 0.0116948 prot_P70691 [cytoplasm] + Uridine-5'-Diphosphate-Glucuronate [endoplasmic_reticulum] -> Losartan-N2-glucuronide / Losartan-M7 [endoplasmic_reticulum] + Uridine Diphosphate [endoplasmic_reticulum]
   Genes: Ugt1a2

564. Glucuronidation of losartan to losartan-M7/Losartan-N2-glucuronide in hepatocytes
   Losartan [endoplasmic_reticulum] + 0.0116537 prot_B2RT14 [cytoplasm] + Uridine-5'-Diphosphate-Glucuronate [endoplasmic_reticulum] -> Losartan-N2-glucuronide / Losartan-M7 [endoplasmic_reticulum] + Uridine Diphosphate [endoplasmic_reticulum]
   Genes: Ugt1a5

565. Glucuronidation of losartan to losartan-M7/Losartan-N2-glucuronide in hepatocytes
   Losartan [endoplasmic_reticulum] + 0.0117232 prot_Q6XL46 [cytoplasm] + Uridine-5'-Diphosphate-Glucuronate [endoplasmic_reticulum] -> Losartan-N2-glucuronide / Losartan-M7 [endoplasmic_reticulum] + Uridine Diphosphate [endoplasmic_reticulum]
   Genes: Ugt1a9

566. Glucuronidation of losartan to losartan-M7/Losartan-N2-glucuronide in hepatocytes
   Losartan [endoplasmic_reticulum] + 0.00440014 prot_D3Z7G0 [cytoplasm] + Uridine-5'-Diphosphate-Glucuronate [endoplasmic_reticulum] -> Losartan-N2-glucuronide / Losartan-M7 [endoplasmic_reticulum] + Uridine Diphosphate [endoplasmic_reticulum]
   Genes: Ugt1a10

567. Glucuronidation of losartan to losartan-M7/Losartan-N2-glucuronide in hepatocytes
   Losartan [endoplasmic_reticulum] + 0.0117464 prot_Q3UEI8 [cytoplasm] + Uridine-5'-Diphosphate-Glucuronate [endoplasmic_reticulum] -> Losartan-N2-glucuronide / Losartan-M7 [endoplasmic_reticulum] + Uridine Diphosphate [endoplasmic_reticulum]
   Genes: Ugt2b35

568. Glucuronidation of losartan to losartan-M7/Losartan-N2-glucuronide in hepatocytes
   Losartan [endoplasmic_reticulum] + 0.0113713 prot_B7ZP03 [cytoplasm] + Uridine-5'-Diphosphate-Glucuronate [endoplasmic_reticulum] -> Losartan-N2-glucuronide / Losartan-M7 [endoplasmic_reticulum] + Uridine Diphosphate [endoplasmic_reticulum]
   Genes: Ugt2b36

569. Glucuronidation of losartan to losartan-M7/Losartan-N2-glucuronide in hepatocytes
   Losartan [endoplasmic_reticulum] + 0.01167 prot_Q8R084 [cytoplasm] + Uridine-5'-Diphosphate-Glucuronate [endoplasmic_reticulum] -> Losartan-N2-glucuronide / Losartan-M7 [endoplasmic_reticulum] + Uridine Diphosphate [endoplasmic_reticulum]
   Genes: Ugt2b1

570. Uptake of losartan via diffusion into enterocytes (reversible)
   Losartan [cytoplasm] -> Losartan [extracellular]

571. Efflux of losartan by P-gp from the enterocytes into lumen
   Adenosine Triphosphate [cytoplasm] + Water [cytoplasm] + Losartan [cytoplasm] + 385.082 prot_A0A0G2JF49 [cytoplasm] -> Adenosine Diphosphate [cytoplasm] + Proton [cytoplasm] + Losartan [extracellular] + Orthophosphate [cytoplasm]
   Genes: Abcb1b

572. Conversion of simvastatin pro-drug to active form
   Water + 1.55739 prot_Q99JS7 + simvastatin lactone form -> Proton + simvastatin dihydroxy acid form  (cytoplasm)
   Genes: Pon3

573. Efflux of simvastatin dihydroxy acid form into bile
   Adenosine Triphosphate [cytoplasm] + Water [cytoplasm] + 0.670853 prot_A0A0G2JF49 [cytoplasm] + simvastatin dihydroxy acid form [cytoplasm] -> Adenosine Diphosphate [cytoplasm] + Proton [cytoplasm] + Orthophosphate [cytoplasm] + simvastatin dihydroxy acid form [extracellular]
   Genes: Abcb1b

574. Efflux of simvastatin dihydroxy acid form into hepatic vein (reversible)
   simvastatin dihydroxy acid form [extracellular] -> simvastatin dihydroxy acid form [cytoplasm]

575. SMVACIDitr
   simvastatin dihydroxy acid form [cytoplasm] -> simvastatin dihydroxy acid form [endoplasmic_reticulum]

576. SMVACIDitr (reversible)
   simvastatin dihydroxy acid form [endoplasmic_reticulum] -> simvastatin dihydroxy acid form [cytoplasm]

577. Efflux of simvastatin dihydroxy acid form into hepatic vein
   simvastatin dihydroxy acid form [cytoplasm] -> simvastatin dihydroxy acid form [extracellular]

578. Conversion of open acid form to lactone form of simvastatin
   Adenosine Triphosphate + 0.910841 prot_standard + simvastatin dihydroxy acid form -> Adenosine Monophosphate + Diphosphate + simvastatin lactone form  (cytoplasm)

579. SMVitr
   simvastatin lactone form [cytoplasm] -> simvastatin lactone form [endoplasmic_reticulum]

580. Formation of 3,5-dihydrodoil simvastatin
   Proton [endoplasmic_reticulum] + Nicotinamide Adenine Dinucleotide Phosphate - Reduced [endoplasmic_reticulum] + Oxygen [endoplasmic_reticulum] + 0.13059 prot_D3Z707 [cytoplasm] + simvastatin lactone form [endoplasmic_reticulum] -> 3',5'-dihydrodiol-simvastatin-lactone form [endoplasmic_reticulum] + Nicotinamide Adenine Dinucleotide Phosphate [endoplasmic_reticulum]
   Genes: Cyp3a25

581. 35DSMVitr
   3',5'-dihydrodiol-simvastatin-lactone form [endoplasmic_reticulum] -> 3',5'-dihydrodiol-simvastatin-lactone form [cytoplasm]

582. 35DSMVitr (reversible)
   3',5'-dihydrodiol-simvastatin-lactone form [cytoplasm] -> 3',5'-dihydrodiol-simvastatin-lactone form [endoplasmic_reticulum]

583. Efflux of 3,5-dihydrodiol-simvastatin-lactone form into bile
   3',5'-dihydrodiol-simvastatin-lactone form [cytoplasm] + Adenosine Triphosphate [cytoplasm] + Water [cytoplasm] -> 3',5'-dihydrodiol-simvastatin-lactone form [extracellular] + Adenosine Diphosphate [cytoplasm] + Proton [cytoplasm] + Orthophosphate [cytoplasm]

Subsystem: Drug metabolism